# Purine metabolism - Metallosphaera sedula MJ1HA
KEGG pathway memj00230
Organism: Metallosphaera sedula MJ1HA (Prokaryotes > Archaea > Thermoproteota > Metallosphaera)
Derived from the reference map by orthology, which does not show that the pathway is active here.
Class: Metabolism > Nucleotide metabolism

## Adenine ribonucleotide biosynthesis, IMP => ADP,ATP (module M00049, complete in this genome)
Step 1: IMP => N6-(1,2-Dicarboxyethyl)-AMP. GTP + IMP + L-Aspartate <=> GDP + Orthophosphate + N6-(1,2-Dicarboxyethyl)-AMP (R01135, EC 6.3.4.4). Catalysed by adenylosuccinate synthase: MJ1HA_0015.
Step 2: N6-(1,2-Dicarboxyethyl)-AMP => AMP. N6-(1,2-Dicarboxyethyl)-AMP <=> Fumarate + AMP (R01083, EC 4.3.2.2). Catalysed by adenylosuccinate lyase: MJ1HA_0018.
Step 3: AMP <=> ADP. ATP + AMP <=> 2 ADP (R00127, EC 2.7.4.3). Catalysed by adenylate kinase: MJ1HA_0107; adenylate kinase: MJ1HA_2510.
Step 4: ADP <=> ATP. ATP + NDP <=> ADP + Nucleoside triphosphate (R00331, EC 2.7.4.6). Catalysed by nucleoside-diphosphate kinase: MJ1HA_0030.

## Deoxyribonucleotide biosynthesis, ADP/GDP/CDP/UDP => dATP/dGTP/dCTP/dUTP (module M00053, complete in this genome)
Step 1: ADP => dADP. dADP + Thioredoxin disulfide + H2O <=> Thioredoxin + ADP (R02017, EC 1.17.4.1). Catalysed by ribonucleoside-diphosphate reductase alpha chain: MJ1HA_1960; ribonucleoside-diphosphate reductase beta chain: MJ1HA_1526.
Step 2: dADP <=> dATP. ATP + dADP <=> ADP + dATP (R01137, EC 2.7.4.6). Catalysed by nucleoside-diphosphate kinase: MJ1HA_0030.
Step 3: New starting compound: GDP => dGDP. dGDP + Thioredoxin disulfide + H2O <=> GDP + Thioredoxin (R02019, EC 1.17.4.1). Catalysed by ribonucleoside-diphosphate reductase alpha chain: MJ1HA_1960; ribonucleoside-diphosphate reductase beta chain: MJ1HA_1526.
Step 4: dGDP <=> dGTP. ATP + dGDP <=> ADP + dGTP (R01857, EC 2.7.4.6). Catalysed by nucleoside-diphosphate kinase: MJ1HA_0030.
Step 5: New starting compound: CDP => dCDP. dCDP + Thioredoxin disulfide + H2O <=> Thioredoxin + CDP (R02024, EC 1.17.4.1). Catalysed by ribonucleoside-diphosphate reductase alpha chain: MJ1HA_1960; ribonucleoside-diphosphate reductase beta chain: MJ1HA_1526.
Step 6: dCDP => dCTP. ATP + dCDP <=> ADP + dCTP (R02326, EC 2.7.4.6). Catalysed by nucleoside-diphosphate kinase: MJ1HA_0030.
Step 7: New starting compound: UDP => dUDP. dUDP + Thioredoxin disulfide + H2O <=> Thioredoxin + UDP (R02018, EC 1.17.4.1). Catalysed by ribonucleoside-diphosphate reductase alpha chain: MJ1HA_1960; ribonucleoside-diphosphate reductase beta chain: MJ1HA_1526.
Step 8: dUDP => dUTP. ATP + dUDP <=> ADP + dUTP (R02331, EC 2.7.4.6). Catalysed by nucleoside-diphosphate kinase: MJ1HA_0030.

## De novo purine biosynthesis, PRPP + glutamine => IMP (module M00048, partly present)
Step 1: 5-Phospho-alpha-D-ribose 1-diphosphate + L-Glutamine => 5-Phosphoribosylamine. 5-Phosphoribosylamine + Diphosphate + L-Glutamate <=> L-Glutamine + 5-Phospho-alpha-D-ribose 1-diphosphate + H2O (R01072, EC 2.4.2.14). Catalysed by amidophosphoribosyltransferase: MJ1HA_2249, MJ1HA_2250.
Step 2: 5-Phosphoribosylamine => 5'-Phosphoribosylglycinamide. ATP + 5-Phosphoribosylamine + Glycine <=> ADP + Orthophosphate + 5'-Phosphoribosylglycinamide (R04144, EC 6.3.4.13). Catalysed by phosphoribosylamine---glycine ligase: MJ1HA_2251.
Step 3: 5'-Phosphoribosylglycinamide => 5'-Phosphoribosyl-N-formylglycinamide. Formate + ATP + 5'-Phosphoribosylglycinamide <=> ADP + Orthophosphate + 5'-Phosphoribosyl-N-formylglycinamide (R06974, EC 6.3.1.21). Catalysed by phosphoribosylglycinamide formyltransferase 2: MJ1HA_0640.
Step 4: 5'-Phosphoribosyl-N-formylglycinamide => 2-(Formamido)-N1-(5'-phosphoribosyl)acetamidine. ATP + 5'-Phosphoribosyl-N-formylglycinamide + L-Glutamine + H2O <=> ADP + Orthophosphate + 2-(Formamido)-N1-(5'-phosphoribosyl)acetamidine + L-Glutamate (R04463, EC 6.3.5.3). Catalysed by phosphoribosylformylglycinamidine synthase subunit PurS: MJ1HA_2246; phosphoribosylformylglycinamidine synthase subunit PurQ / glutaminase: MJ1HA_2247; phosphoribosylformylglycinamidine synthase subunit PurL: MJ1HA_2248.
Step 5: 2-(Formamido)-N1-(5'-phosphoribosyl)acetamidine => Aminoimidazole ribotide. ATP + 2-(Formamido)-N1-(5'-phosphoribosyl)acetamidine <=> ADP + Orthophosphate + Aminoimidazole ribotide (R04208, EC 6.3.3.1). Catalysed by phosphoribosylformylglycinamidine cyclo-ligase: MJ1HA_2252.
Step 6: Aminoimidazole ribotide => 5-Carboxyamino-1-(5-phospho-D-ribosyl)imidazole. ATP + Aminoimidazole ribotide + HCO3- <=> ADP + Orthophosphate + 5-Carboxyamino-1-(5-phospho-D-ribosyl)imidazole (R07404, EC 6.3.4.18). Catalysed by 5-(carboxyamino)imidazole ribonucleotide synthase: MJ1HA_1662.
Step 7: 5-Carboxyamino-1-(5-phospho-D-ribosyl)imidazole <=> 1-(5-Phospho-D-ribosyl)-5-amino-4-imidazolecarboxylate (R07405, EC 5.4.99.18). Catalysed by 5-(carboxyamino)imidazole ribonucleotide mutase: MJ1HA_1661.
Step 8: 1-(5-Phospho-D-ribosyl)-5-amino-4-imidazolecarboxylate <=> 1-(5'-Phosphoribosyl)-5-amino-4-(N-succinocarboxamide)-imidazole. ATP + 1-(5-Phospho-D-ribosyl)-5-amino-4-imidazolecarboxylate + L-Aspartate <=> ADP + Orthophosphate + 1-(5'-Phosphoribosyl)-5-amino-4-(N-succinocarboxamide)-imidazole (R04591, EC 6.3.2.6). Catalysed by phosphoribosylaminoimidazole-succinocarboxamide synthase: MJ1HA_2245.
Step 9: 1-(5'-Phosphoribosyl)-5-amino-4-(N-succinocarboxamide)-imidazole <=> 1-(5'-Phosphoribosyl)-5-amino-4-imidazolecarboxamide. 1-(5'-Phosphoribosyl)-5-amino-4-(N-succinocarboxamide)-imidazole <=> Fumarate + 1-(5'-Phosphoribosyl)-5-amino-4-imidazolecarboxamide (R04559, EC 4.3.2.2). Catalysed by adenylosuccinate lyase: MJ1HA_0018.
Step 10: 1-(5'-Phosphoribosyl)-5-amino-4-imidazolecarboxamide => 1-(5'-Phosphoribosyl)-5-formamido-4-imidazolecarboxamide. Formate + ATP + 1-(5'-Phosphoribosyl)-5-amino-4-imidazolecarboxamide <=> ADP + Orthophosphate + 1-(5'-Phosphoribosyl)-5-formamido-4-imidazolecarboxamide (R06975, EC 6.3.4.23). Catalysed by 5-formaminoimidazole-4-carboxamide-1-(beta)-D-ribofuranosyl 5'-monophosphate synthetase: MJ1HA_0016, MJ1HA_0017.
Step 11: 1-(5'-Phosphoribosyl)-5-formamido-4-imidazolecarboxamide <=> IMP. Reaction R01127. No gene is listed for this step.

## Further reactions
GDP <=> GTP. ATP + GDP <=> ADP + GTP (R00330, EC 2.7.4.6). Catalysed by nucleoside-diphosphate kinase: MJ1HA_0030.
D-Ribose 5-phosphate => 5-Phospho-alpha-D-ribose 1-diphosphate. ATP + D-Ribose 5-phosphate <=> AMP + 5-Phospho-alpha-D-ribose 1-diphosphate (R01049, EC 2.7.6.1). Catalysed by ribose-phosphate pyrophosphokinase: MJ1HA_2044.
dAMP <=> dADP. ATP + dAMP <=> ADP + dADP (R01547, EC 2.7.4.3). Catalysed by adenylate kinase: MJ1HA_0107; adenylate kinase: MJ1HA_2510.
Urea => HCO3- + Ammonia. Urea + 2 H2O <=> HCO3- + 2 Ammonia (R13420, EC 3.5.1.5). Catalysed by urease subunit alpha: MJ1HA_1007; urease subunit gamma/beta: MJ1HA_1008.
ADP => P1,P4-Bis(5'-adenosyl)tetraphosphate. ADP + ATP <=> Orthophosphate + P1,P4-Bis(5'-adenosyl)tetraphosphate (R00126, EC 2.7.7.53). Catalysed by ATP adenylyltransferase: MJ1HA_0010.
ATP => ADP. ATP + H2O <=> ADP + Orthophosphate (R00086, EC 3.6.1.15). Catalysed by nucleoside-triphosphatase: MJ1HA_0832.
ATP => 3',5'-Cyclic AMP. ATP <=> 3',5'-Cyclic AMP + Diphosphate (R00089, EC 4.6.1.1). Catalysed by adenylate cyclase, class 2: MJ1HA_0006.
dGTP => dGMP. dGTP + H2O <=> dGMP + Diphosphate (R01855, EC 3.6.1.-). Catalysed by XTP/dITP diphosphohydrolase: MJ1HA_2546.
N6-Succino-2-amino-2'-deoxyadenylate => dZMP. N6-Succino-2-amino-2'-deoxyadenylate <=> dZMP + Fumarate (R12851, EC 4.3.2.2). Catalysed by adenylosuccinate lyase: MJ1HA_0018.
dZDP => dZTP. dZDP + ATP <=> dZTP + ADP (R12853, EC 2.7.4.6). Catalysed by nucleoside-diphosphate kinase: MJ1HA_0030.
Guanosine 3'-diphosphate 5'-triphosphate <=> Guanosine 3',5'-bis(diphosphate). Guanosine 3'-diphosphate 5'-triphosphate + H2O <=> Guanosine 3',5'-bis(diphosphate) + Orthophosphate (R03409, EC 3.6.1.11, 3.6.1.40). Catalysed by exopolyphosphatase / guanosine-5'-triphosphate,3'-diphosphate pyrophosphatase: MJ1HA_1074.
GTP => 3',5'-Cyclic GMP. GTP <=> 3',5'-Cyclic GMP + Diphosphate (R00434, EC 4.6.1.1). Catalysed by adenylate cyclase, class 2: MJ1HA_0006.
ITP => IDP. ITP + H2O <=> IDP + Orthophosphate (R00719, EC 3.6.1.73). Catalysed by inosine/xanthosine triphosphatase: MJ1HA_0894.
IDP <=> ITP. ATP + IDP <=> ADP + ITP (R00722, EC 2.7.4.6). Catalysed by nucleoside-diphosphate kinase: MJ1HA_0030.
ITP => IMP. ITP + H2O <=> IMP + Diphosphate (R00720, EC 3.6.1.66). Catalysed by XTP/dITP diphosphohydrolase: MJ1HA_2546.
ADP-ribose => D-Ribose 5-phosphate. ADP-ribose + H2O <=> AMP + D-Ribose 5-phosphate (R01054, EC 3.6.1.13, 3.6.1.-). Catalysed by ADP-ribose diphosphatase: MJ1HA_0835.
XTP => Xanthosine 5'-phosphate. XTP + H2O <=> Xanthosine 5'-phosphate + Diphosphate (R02720, EC 3.6.1.66). Catalysed by XTP/dITP diphosphohydrolase: MJ1HA_2546.
dIDP <=> dITP. ATP + dIDP <=> ADP + dITP (R03530, EC 2.7.4.6). Catalysed by nucleoside-diphosphate kinase: MJ1HA_0030.
dITP => 2'-Deoxyinosine 5'-phosphate. dITP + H2O <=> 2'-Deoxyinosine 5'-phosphate + Diphosphate (R03531, EC 3.6.1.66). Catalysed by XTP/dITP diphosphohydrolase: MJ1HA_2546.
Adenylyl sulfate => P1,P4-Bis(5'-adenosyl)tetraphosphate. Adenylyl sulfate + ATP <=> Sulfate + P1,P4-Bis(5'-adenosyl)tetraphosphate (R01618, EC 2.7.7.53). Catalysed by ATP adenylyltransferase: MJ1HA_0010.

## Other genes on the map
MJ1HA_0284: GMP synthase [glutamine-hydrolyzing] subunit
MJ1HA_1575: GMP synthase [glutamine-hydrolyzing] subunit

## Modules complete in this genome
Adenine ribonucleotide biosynthesis, IMP => ADP,ATP (M00049)
Deoxyribonucleotide biosynthesis, ADP/GDP/CDP/UDP => dATP/dGTP/dCTP/dUTP (M00053)
PRPP biosynthesis, ribose-5P => PRPP (M00005)
